Tyrosine metabolism in Kluyveromyces marxianus
Subsystem of The Consensus Genome-Scale Metabolic Model of Kluyveromyces marxianus (LabFisUFV/KmarxianusEthanol), a genome-scale metabolic model of Kluyveromyces marxianus. It holds 23 reactions and 14 genes.

1. 3-fumarylpyruvate fumarylhydrolase, EC 3.7.1.5
   3-fumarylpyruvate + H2O <-> fumarate + H+ + pyruvate  (mitochondrion)
   Genes: FMP41 [KLMA_20753]

2. 4-Hydroxyphenylacetaldehyde:NAD+ oxidoreductase, EC 1.2.1.5, 1.2.1.29, 1.2.1.53
   4-hydroxyphenylacetaldehyde + H2O + NAD <-> 4-hydroxyphenylacetate + H+ + NADH  (cytoplasm)
   Genes: ALD2 [KLMA_20673] or ALD4 [KLMA_50012] or ALD5 [KLMA_40404] or ALD6 [KLMA_10742] or aldA [KLMA_20672]

3. 4-Hydroxyphenylacetaldehyde:NADP+ oxidoreductase, EC 1.2.1.5
   4-hydroxyphenylacetaldehyde + H2O + NADP(+) <-> 4-hydroxyphenylacetate + H+ + NADPH  (cytoplasm)
   Genes: ALD2 [KLMA_20673] or ALD4 [KLMA_50012] or ALD5 [KLMA_40404] or ALD6 [KLMA_10742] or aldA [KLMA_20672]

4. 3,4-Dihydroxyphenylacetaldehyde:NAD+ oxidoreductase, EC 1.2.1.5, 1.2.1.29
   3,4-dihydroxyphenylacetaldehyde + H2O + NAD <-> 3,4-dihydroxyphenylacetate + H+ + NADH  (cytoplasm)
   Genes: ALD2 [KLMA_20673] or ALD4 [KLMA_50012] or ALD5 [KLMA_40404] or ALD6 [KLMA_10742] or aldA [KLMA_20672]

5. 3,4-Dihydroxyphenylacetaldehyde:NADP+ oxidoreductase, EC 1.2.1.5
   3,4-dihydroxyphenylacetaldehyde + H2O + NADP(+) <-> 3,4-dihydroxyphenylacetate + H+ + NADPH  (cytoplasm)
   Genes: ALD2 [KLMA_20673] or ALD4 [KLMA_50012] or ALD5 [KLMA_40404] or ALD6 [KLMA_10742] or aldA [KLMA_20672]

6. 3,4-Dihydroxyphenylacetaldehyde:NAD+ oxidoreductase, EC 1.2.1.5, 1.2.1.29
   3,4-dihydroxyphenylacetaldehyde + H2O + NAD <-> 3,4-dihydroxyphenylacetate + H+ + NADH  (mitochondrion)
   Genes: ALD2 [KLMA_20673] or ALD4 [KLMA_50012] or ALD5 [KLMA_40404] or ALD6 [KLMA_10742] or aldA [KLMA_20672]

7. 3,4-Dihydroxyphenylacetaldehyde:NADP+ oxidoreductase, EC 1.2.1.5
   3,4-dihydroxyphenylacetaldehyde + H2O + NADP(+) <-> 3,4-dihydroxyphenylacetate + H+ + NADPH  (mitochondrion)
   Genes: ALD2 [KLMA_20673] or ALD4 [KLMA_50012] or ALD5 [KLMA_40404] or ALD6 [KLMA_10742] or aldA [KLMA_20672]

8. 4-Hydroxyphenylethanol:NAD+ oxidoreductase, EC 1.1.1.90
   4-hydroxyphenylethanol + NAD <-> 4-hydroxyphenylacetaldehyde + H+ + NADH  (mitochondrion)
   Genes: KLMA_40148

9. 4-Hydroxyphenylacetaldehyde:NAD+ oxidoreductase, EC 1.2.1.5, 1.2.1.29, 1.2.1.53
   4-hydroxyphenylacetaldehyde + H2O + NAD <-> 4-hydroxyphenylacetate + H+ + NADH  (mitochondrion)
   Genes: ALD2 [KLMA_20673] or ALD4 [KLMA_50012] or ALD5 [KLMA_40404] or ALD6 [KLMA_10742] or aldA [KLMA_20672]

10. 4-Hydroxyphenylacetaldehyde:NADP+ oxidoreductase, EC 1.2.1.5
   4-hydroxyphenylacetaldehyde + H2O + NADP(+) <-> 4-hydroxyphenylacetate + H+ + NADPH  (mitochondrion)
   Genes: ALD2 [KLMA_20673] or ALD4 [KLMA_50012] or ALD5 [KLMA_40404] or ALD6 [KLMA_10742] or aldA [KLMA_20672]

11. 3,4-dihydroxyphenylethyleneglycol:NAD+ oxidoreductase, EC 1.1.1.1
   3,4-dihydroxyphenylethyleneglycol + NAD <-> 3,4-dihydroxymandelaldehyde + H+ + NADH  (cytoplasm)
   Genes: ADH1 [KLMA_40102] or ADH2 [KLMA_40220] or ADH3 [KLMA_80306] or ADH4 [KLMA_20158] or ADH4a [KLMA_20005] or SFA1 [KLMA_50315] or adh [KLMA_40624]

12. 3,4-Dihydroxymandelaldehyde:NAD+ oxidoreductase, EC 1.2.1.5
   3,4-dihydroxymandelaldehyde + H2O + NAD <-> 3,4-dihydroxymandelate + H+ + NADH  (cytoplasm)
   Genes: ALD2 [KLMA_20673] or ALD4 [KLMA_50012] or ALD5 [KLMA_40404] or ALD6 [KLMA_10742] or aldA [KLMA_20672]

13. 3,4-Dihydroxymandelaldehyde:NADP+ oxidoreductase, EC 1.2.1.5
   3,4-dihydroxymandelaldehyde + H2O + NADP(+) <-> 3,4-dihydroxymandelate + H+ + NADPH  (cytoplasm)
   Genes: ALD2 [KLMA_20673] or ALD4 [KLMA_50012] or ALD5 [KLMA_40404] or ALD6 [KLMA_10742] or aldA [KLMA_20672]

14. 3,4-Dihydroxymandelaldehyde:NAD+ oxidoreductase, EC 1.2.1.5
   3,4-dihydroxymandelaldehyde + H2O + NAD <-> 3,4-dihydroxymandelate + H+ + NADH  (mitochondrion)
   Genes: ALD2 [KLMA_20673] or ALD4 [KLMA_50012] or ALD5 [KLMA_40404] or ALD6 [KLMA_10742] or aldA [KLMA_20672]

15. 3,4-Dihydroxymandelaldehyde:NADP+ oxidoreductase, EC 1.2.1.5
   3,4-dihydroxymandelaldehyde + H2O + NADP(+) <-> 3,4-dihydroxymandelate + H+ + NADPH  (mitochondrion)
   Genes: ALD2 [KLMA_20673] or ALD4 [KLMA_50012] or ALD5 [KLMA_40404] or ALD6 [KLMA_10742] or aldA [KLMA_20672]

16. 3-Methoxy-4-hydroxyphenylacetaldehyde:NAD+ oxidoreductase, EC 1.2.1.5
   3-methoxy-4-hydroxyphenylacetaldehyde + H2O + NAD <-> H+ + homovanillate + NADH  (cytoplasm)
   Genes: ALD2 [KLMA_20673] or ALD4 [KLMA_50012] or ALD5 [KLMA_40404] or ALD6 [KLMA_10742] or aldA [KLMA_20672]

17. 3-Methoxy-4-hydroxyphenylacetaldehyde:NADP+ oxidoreductase, EC 1.2.1.5
   3-methoxy-4-hydroxyphenylacetaldehyde + H2O + NADP(+) <-> H+ + homovanillate + NADPH  (cytoplasm)
   Genes: ALD2 [KLMA_20673] or ALD4 [KLMA_50012] or ALD5 [KLMA_40404] or ALD6 [KLMA_10742] or aldA [KLMA_20672]

18. 3-Methoxy-4-hydroxyphenylacetaldehyde:NAD+ oxidoreductase, EC 1.2.1.5
   3-methoxy-4-hydroxyphenylacetaldehyde + H2O + NAD <-> H+ + homovanillate + NADH  (mitochondrion)
   Genes: ALD2 [KLMA_20673] or ALD4 [KLMA_50012] or ALD5 [KLMA_40404] or ALD6 [KLMA_10742] or aldA [KLMA_20672]

19. 3-Methoxy-4-hydroxyphenylacetaldehyde:NADP+ oxidoreductase, EC 1.2.1.5
   3-methoxy-4-hydroxyphenylacetaldehyde + H2O + NADP(+) <-> H+ + homovanillate + NADPH  (mitochondrion)
   Genes: ALD2 [KLMA_20673] or ALD4 [KLMA_50012] or ALD5 [KLMA_40404] or ALD6 [KLMA_10742] or aldA [KLMA_20672]

20. 3-Methoxy-4-hydroxyphenylglycolaldehyde:NAD+ oxidoreductase, EC 1.2.1.5
   3-methoxy-4-hydroxyphenylglycolaldehyde + H2O + NAD <-> 3-methoxy-4-hydroxymandelate + H+ + NADH  (cytoplasm)
   Genes: ALD2 [KLMA_20673] or ALD4 [KLMA_50012] or ALD5 [KLMA_40404] or ALD6 [KLMA_10742] or aldA [KLMA_20672]

21. 3-Methoxy-4-hydroxyphenylglycolaldehyde:NADP+ oxidoreductase, EC 1.2.1.5
   3-methoxy-4-hydroxyphenylglycolaldehyde + H2O + NADP(+) <-> 3-methoxy-4-hydroxymandelate + H+ + NADPH  (cytoplasm)
   Genes: ALD2 [KLMA_20673] or ALD4 [KLMA_50012] or ALD5 [KLMA_40404] or ALD6 [KLMA_10742] or aldA [KLMA_20672]

22. 3-Methoxy-4-hydroxyphenylglycolaldehyde:NAD+ oxidoreductase, EC 1.2.1.5
   3-methoxy-4-hydroxyphenylglycolaldehyde + H2O + NAD <-> 3-methoxy-4-hydroxymandelate + H+ + NADH  (mitochondrion)
   Genes: ALD2 [KLMA_20673] or ALD4 [KLMA_50012] or ALD5 [KLMA_40404] or ALD6 [KLMA_10742] or aldA [KLMA_20672]

23. 3-Methoxy-4-hydroxyphenylglycolaldehyde:NADP+ oxidoreductase, EC 1.2.1.5
   3-methoxy-4-hydroxyphenylglycolaldehyde + H2O + NADP(+) <-> 3-methoxy-4-hydroxymandelate + H+ + NADPH  (mitochondrion)
   Genes: ALD2 [KLMA_20673] or ALD4 [KLMA_50012] or ALD5 [KLMA_40404] or ALD6 [KLMA_10742] or aldA [KLMA_20672]

Genes: FMP41, ALD2, ALD4, ALD5, ALD6, aldA, KLMA_40148, ADH1, ADH2, ADH3, ADH4, ADH4a, SFA1, adh